AGORA2 Streptococcus sanguinis SK150: Ubiquinone and other terpenoid-quinone biosynthesis
Organism: Streptococcus sanguinis SK150
16 reactions and 1 gene.

1. Chorismate pyruvate lyase (CHRPL), EC 4.1.3.40
   chorismate -> 4-hydroxybenzoate + Pyruvate  (cytosol)

2. Hydroxybenzoate octaprenyltransferase (HBZOPT), EC 2.5.1.39
   4-hydroxybenzoate + all-trans-Octaprenyl diphosphate -> 3-Octaprenyl-4-hydroxybenzoate + Diphosphate  (cytosol)

3. Octaprenyl-hydroxybenzoate decarboxylase (OPHBDC), EC 4.1.1.-
   3-Octaprenyl-4-hydroxybenzoate + H+ -> 2-Octaprenylphenol + CO2  (cytosol)

4. 2-Octaprenylphenol hydroxylase (anaerobic) (OPHHX3)
   2-Octaprenylphenol + 2 ATP + 3 H2O + NAD+ -> 2-Octaprenyl-6-hydroxyphenol + 2 ADP + 3 H+ + NADH + 2 phosphate  (cytosol)

5. 2-octaprenyl-6-hydroxyphenol methylase (OHPHM), EC 2.1.1.222, 2.1.1.64
   2-Octaprenyl-6-hydroxyphenol + S-Adenosyl-L-methionine -> 2-Octaprenyl-6-methoxyphenol + S-Adenosyl-L-homocysteine + H+  (cytosol)

6. 2-octaprenyl-6-methoxyphenol hydroxylase (anaerobic) (OMPHHX3), EC 1.14.13.-
   2-Octaprenyl-6-methoxyphenol + 2 ATP + 3 H2O + NAD+ -> 2-Octaprenyl-6-methoxy-1,4-benzoquinol + 2 ADP + 3 H+ + NADH + 2 phosphate  (cytosol)

7. 2-Octaprenyl-6-methoxy-benzoquinol methylase (OMBZLM), EC 2.1.1.201
   2-Octaprenyl-6-methoxy-1,4-benzoquinol + S-Adenosyl-L-methionine -> 2-Octaprenyl-3-methyl-6-methoxy- 1,4-benzoquinol + S-Adenosyl-L-homocysteine + H+  (cytosol)

8. 2-Octaprenyl-3-methyl-6-methoxy-1,4-benzoquinol hydroxylase (anaerobic) (OMMBLHX3), EC 1.14.13.-
   2-Octaprenyl-3-methyl-6-methoxy- 1,4-benzoquinol + 2 ATP + 3 H2O + NAD+ -> 2-Octaprenyl-3-methyl-5-hydroxy-6-methoxy-1,4-benzoquinol + 2 ADP + 3 H+ + NADH + 2 phosphate  (cytosol)

9. 3-Dimethylubiquinonol 3-methyltransferase (DMQMT), EC 2.1.1.64
   2-Octaprenyl-3-methyl-5-hydroxy-6-methoxy-1,4-benzoquinol + S-Adenosyl-L-methionine -> S-Adenosyl-L-homocysteine + H+ + Ubiquinol-8  (cytosol)

10. S-adenosylmethione:2-demthylmenaquinone methyltransferase (menaquinone 8) (AMMQT8r)
   2-Demethylmenaquinone 8 + S-Adenosyl-L-methionine <-> S-Adenosyl-L-homocysteine + H+ + Menaquinone 8  (cytosol)
   Genes: 888811.3.2109.peg

11. 2 succinyl 6 hydroxy 2 4 cyclohexadiene 1 carboxylate synthase (2S6HCC), EC 4.2.99.20, 2.2.1.9
   2-Oxoglutarate + H+ + Isochorismate <-> 2-Succinyl-6-hydroxy-2,4-cyclohexadiene-1-carboxylate + CO2 + Pyruvate  (cytosol)

12. O-succinylbenzoate-CoA synthase (SUCBZS), EC 4.2.1.-
   2-Succinyl-6-hydroxy-2,4-cyclohexadiene-1-carboxylate -> H2O + o-Succinylbenzoate  (cytosol)

13. o-succinylbenzoate-CoA ligase (SUCBZL), EC 6.2.1.26
   ATP + CoA + o-Succinylbenzoate -> AMP + Diphosphate + O-Succinylbenzoyl-CoA  (cytosol)

14. naphthoate synthase (NPHS), EC 4.1.3.36
   O-Succinylbenzoyl-CoA -> CoA + 1,4-Dihydroxy-2-naphthoate  (cytosol)

15. 1,4-dihydroxy-2-naphthoate octaprenyltransferase (DHNAOT)
   1,4-Dihydroxy-2-naphthoate + all-trans-Octaprenyl diphosphate -> 2-Demethylmenaquinone 8 + CO2 + H+ + Diphosphate  (cytosol)

16. isochorismate synthase (ICHORS), EC 5.4.99.6
   chorismate <-> Isochorismate  (cytosol)